Inorganic Ion Transport and Metabolism in an organism or community that the file does not name
Subsystem of Acacae.tcds.top4.gramPosN.cim8.manual (NoraBeier/cAAMsGEMs_of_SIHUMIx), a genome-scale metabolic model of an organism or community that the file does not name. It holds 19 reactions and 16 genes.
The model file names no subsystems; reactions are grouped by the subsystem or pathway that their identifiers have in BiGG, VMH, KEGG or MetaCyc, so a group may be only a fragment of its pathway.

reaction | equation | compartment | EC | gene rule | PMID
CD2tpp: Cadmium (+2) transport in via permease (no H+) | Cadmium [periplasm] => Cadmium [cytosol] | several | - | - | -
COBALT2tpp: Cobalt transport in via permease (no H+) | Co2+ [periplasm] => Co2+ [cytosol] | several | - | - | -
H2SO: Hydrogen sulfide oxidation | Hydrogen sulfide + 2 O2 => 2 H+ + Sulfate | cytosol | - | none (spontaneous) | -
Kabcpp: Potassium ABC transporter (periplasm) | ATP [cytosol] + H2O [cytosol] + Potassium [periplasm] => ADP [cytosol] + H+ [cytosol] + Potassium [cytosol] + Phosphate [cytosol] | several | 3.6.3.10, 3.6.3.12 | lcl_CP036345_1_prot_QMW72212_1_2629 or lcl_CP036345_1_prot_QMW72214_1_2631 | -
Kt2pp: Potassium transport in via proton symport (periplasm) | H+ [periplasm] + Potassium [periplasm] => H+ [cytosol] + Potassium [cytosol] | several | - | lcl_CP036345_1_prot_QMW71872_1_2256 | -
MG2uabcpp: Magnesium (Mg+2) ABC transporter (ubtake, periplasm) | ATP [cytosol] + H2O [cytosol] + Magnesium [periplasm] => ADP [cytosol] + H+ [cytosol] + Magnesium [cytosol] + Phosphate [cytosol] | several | 3.6.3.2 | lcl_CP036345_1_prot_QMW71853_1_2237 | -
MNabc_1: Manganese Mn2 transport via ABC system periplasm | ATP [cytosol] + H2O [cytosol] + Manganese [periplasm] => ADP [cytosol] + H+ [cytosol] + Manganese [cytosol] + Phosphate [cytosol] | several | 3.6.3.35 | lcl_CP036345_1_prot_QMW71320_1_1672 and lcl_CP036345_1_prot_QMW71322_1_1674 | -
NH4tpp: Ammonia reversible transport (periplasm) | Ammonium [periplasm] <=> Ammonium [cytosol] | several | - | none (spontaneous) | -
NI2uabcpp: Nickel transport via ABC system (uptake, periplasm) | ATP [cytosol] + H2O [cytosol] + Nickel [periplasm] => ADP [cytosol] + H+ [cytosol] + Nickel [cytosol] + Phosphate [cytosol] | several | 3.6.3.24 | lcl_CP036345_1_prot_QMW69852_1_92 or (lcl_CP036345_1_prot_QMW72365_1_2804 and lcl_CP036345_1_prot_QMW72366_1_2805 and lcl_CP036345_1_prot_QMW72367_1_2806) | -
O2tpp: O2 transport via diffusion (periplasm) | O2 [periplasm] <=> O2 [cytosol] | several | - | none (spontaneous) | -
SELTt: Selenite transport via diffusion, cytosol | Selenite [extracellular space] <=> Selenite [cytosol] | several | - | - | -
SELabcpp: Selenatenate transport via ABC system (periplasm) | ATP [cytosol] + H2O [cytosol] + Selenate [periplasm] => ADP [cytosol] + H+ [cytosol] + Phosphate [cytosol] + Selenate [cytosol] | several | - | lcl_CP036345_1_prot_QMW72508_1_2960 | -
SELR: Selenate reductase | Menaquinol 8 + Selenate => H2O + Menaquinone 8 + Selenite | cytosol | - | lcl_CP036345_1_prot_QMW72011_1_2405 | -
SELt | Selenate [extracellular space] <=> Selenate [cytosol] | several | - | - | -
SULabcpp: Sulfate transport via ABC system (periplasm) | ATP [cytosol] + H2O [cytosol] + Sulfate [periplasm] => ADP [cytosol] + H+ [cytosol] + Phosphate [cytosol] + Sulfate [cytosol] | several | 3.6.3.25 | lcl_CP036345_1_prot_QMW70175_1_436 or lcl_CP036345_1_prot_QMW72508_1_2960 | -
TSULabcpp: Thiosulfate transport via ABC system (periplasm) | ATP [cytosol] + H2O [cytosol] + Thiosulfate [periplasm] => ADP [cytosol] + H+ [cytosol] + Phosphate [cytosol] + Thiosulfate [cytosol] | several | 3.6.3.25 | lcl_CP036345_1_prot_QMW70175_1_436 or lcl_CP036345_1_prot_QMW72508_1_2960 | -
ZNabcpp: Zinc (Zn+2) transport via ABC system (periplasm) | ATP [cytosol] + H2O [cytosol] + Zinc [periplasm] => ADP [cytosol] + H+ [cytosol] + Phosphate [cytosol] + Zinc [cytosol] | several | 3.6.3.5 | lcl_CP036345_1_prot_QMW70021_1_272 or lcl_CP036345_1_prot_QMW71765_1_2143 or lcl_CP036345_1_prot_QMW72508_1_2960 or (lcl_CP036345_1_prot_QMW71320_1_1672 and lcl_CP036345_1_prot_QMW71322_1_1674) | -
CLt3_2pp: Chloride transport out via proton antiport (2:1) (periplasm) | 2 Chloride [cytosol] + H+ [periplasm] => 2 Chloride [periplasm] + H+ [cytosol] | several | - | lcl_CP036345_1_prot_QMW72331_1_2763 | -
CLtipp: Chloride ion transport in via diffusion (periplasm) | Chloride [periplasm] => Chloride [cytosol] | several | - | - | -

Genes: lcl_CP036345_1_prot_QMW72331_1_2763, lcl_CP036345_1_prot_QMW72212_1_2629, lcl_CP036345_1_prot_QMW72214_1_2631, lcl_CP036345_1_prot_QMW71872_1_2256, lcl_CP036345_1_prot_QMW71853_1_2237, lcl_CP036345_1_prot_QMW71320_1_1672, lcl_CP036345_1_prot_QMW71322_1_1674, lcl_CP036345_1_prot_QMW69852_1_92, lcl_CP036345_1_prot_QMW72365_1_2804, lcl_CP036345_1_prot_QMW72366_1_2805, lcl_CP036345_1_prot_QMW72367_1_2806, lcl_CP036345_1_prot_QMW72011_1_2405, lcl_CP036345_1_prot_QMW72508_1_2960, lcl_CP036345_1_prot_QMW70175_1_436, lcl_CP036345_1_prot_QMW70021_1_272, lcl_CP036345_1_prot_QMW71765_1_2143